AGORA2 Campylobacter jejuni RM1221: Tetrahydrobiopterin metabolism
Organism: Campylobacter jejuni RM1221
3 reactions and 2 genes.

1. 6, 7-Dihydropteridine Reductase, EC 1.5.1.34
   6,7-dihydrobiopterin + H+ + NADH -> NAD+ + 5,6,7,8-tetrahydrobiopterin  (cytosol)
   Genes: CJE_RS06025

2. GTP Cyclohydrolase I, EC 3.5.4.16
   GTP + H2O -> 7,8-dihydroneopterin 3-triphosphate(4-) + Formate + H+  (cytosol)
   Genes: 195099.5.191_1.peg

3. NADPH:6, 7-Dihydropteridine Oxidoreductase Ec:1.5.1.34
   6,7-dihydrobiopterin + H+ + NADPH -> NADP+ + 5,6,7,8-tetrahydrobiopterin  (cytosol)
   Genes: CJE_RS06025